A KEGG organism pathway
Organism: Psychrobacillus sp. L3 (Prokaryotes > Bacteria > Bacilli > Psychrobacillus)
Genes are placed on KEGG's reference pathway by orthology. The organism may not use every step.
Only part of this genome's gene assignments is listed here.

Reactions:
dTMP => dTDP. ATP + dTMP <=> ADP + dTDP (R02094, EC 2.7.4.9). Catalysed by dTMP kinase: tmk (ACEPXD_00175).
N6-(1,2-Dicarboxyethyl)-AMP => AMP. N6-(1,2-Dicarboxyethyl)-AMP <=> Fumarate + AMP (R01083, EC 4.3.2.2). Catalysed by adenylosuccinate lyase: purB (ACEPXD_16145).
Xanthosine 5'-phosphate => GMP. ATP + Xanthosine 5'-phosphate + Ammonia <=> AMP + Diphosphate + GMP (R01230, EC 6.3.5.2). Catalysed by GMP synthase (glutamine-hydrolysing): guaA (ACEPXD_16190).
Xanthosine 5'-phosphate => GMP. ATP + Xanthosine 5'-phosphate + L-Glutamine + H2O <=> AMP + Diphosphate + GMP + L-Glutamate (R01231, EC 6.3.5.2). Catalysed by GMP synthase (glutamine-hydrolysing): guaA.
UMP <=> UDP. ATP + UMP <=> ADP + UDP (R00158, EC 2.7.4.22). Catalysed by uridylate kinase: pyrH (ACEPXD_06640).
Hypoxanthine => IMP. IMP + Diphosphate <=> Hypoxanthine + 5-Phospho-alpha-D-ribose 1-diphosphate (R01132, EC 2.4.2.8). Catalysed by hypoxanthine phosphoribosyltransferase: hpt (ACEPXD_00395).
GMP => IMP. IMP + Ammonia + NADP+ <=> GMP + NADPH + H+ (R01134, EC 1.7.1.7). Catalysed by GMP reductase: guaC (ACEPXD_04220).
Guanine => GMP. GMP + Diphosphate <=> Guanine + 5-Phospho-alpha-D-ribose 1-diphosphate (R01229, EC 2.4.2.8). Catalysed by hypoxanthine phosphoribosyltransferase: hpt.
Uracil => UMP. UMP + Diphosphate <=> Uracil + 5-Phospho-alpha-D-ribose 1-diphosphate (R00966, EC 2.4.2.9). Catalysed by uracil phosphoribosyltransferase: upp (ACEPXD_03400).
dUMP => dUDP. ATP + dUMP <=> ADP + dUDP (R02098, EC 2.7.4.9). Catalysed by dTMP kinase: tmk.
Xanthine => Xanthosine 5'-phosphate. Xanthosine 5'-phosphate + Diphosphate <=> Xanthine + 5-Phospho-alpha-D-ribose 1-diphosphate (R02142, EC 2.4.2.8). Catalysed by hypoxanthine phosphoribosyltransferase: hpt.

Name of this pathway: Nucleotide metabolism - Psychrobacillus sp. L3
KEGG pathway psyl01232
Class: Pathway map
